Pathway: Microbial metabolism in diverse environments - Tarenaya hassleriana (spider flower) (part 2 of 2)
KEGG pathway thj01120
Organism: Tarenaya hassleriana (spider flower) (Eukaryotes > Plants > Eudicots > Caper family)
Derived from the reference map by orthology, which does not show that the pathway is active here.

Further reactions:
Porphobilinogen <=> Hydroxymethylbilane. 4 Porphobilinogen + H2O <=> Hydroxymethylbilane + 4 Ammonia (R00084, EC 2.5.1.61). Catalysed by hydroxymethylbilane synthase: 104800860, 104819375.
Hydroxymethylbilane <=> Uroporphyrinogen III. Hydroxymethylbilane <=> Uroporphyrinogen III + H2O (R03165, EC 4.2.1.75). Catalysed by uroporphyrinogen-III synthase: 104803685.
Uroporphyrinogen III <=> Precorrin 2. 2 S-Adenosyl-L-methionine + Uroporphyrinogen III <=> 2 S-Adenosyl-L-homocysteine + Precorrin 2 (R03194, EC 2.1.1.107). Catalysed by uroporphyrin-III C-methyltransferase: 104819056.
Isocitrate <=> Glyoxylate. Isocitrate <=> Succinate + Glyoxylate (R00479, EC 4.1.3.1). Catalysed by isocitrate/methylisocitrate lyase: 104808494.
Isocitrate <=> 2-Oxoglutarate. Isocitrate + NAD+ <=> 2-Oxoglutarate + CO2 + NADH + H+ (R00709, EC 1.1.1.41). Catalysed by isocitrate dehydrogenase (NAD+): 104807399, 104807435, 104816340, 104819681, 104823237, 104826907.
3-Phospho-D-glycerate <=> 3-Phosphonooxypyruvate. 3-Phospho-D-glycerate + NAD+ <=> 3-Phosphonooxypyruvate + NADH + H+ (R01513, EC 1.1.1.95). Catalysed by D-3-phosphoglycerate dehydrogenase / 2-oxoglutarate reductase: 104804388, 104807246, 104814757, 104819558, 104825375.
D-Glyceraldehyde 3-phosphate <=> 3-Phospho-D-glycerate. D-Glyceraldehyde 3-phosphate + NADP+ + H2O <=> 3-Phospho-D-glycerate + NADPH + H+ (R01058, EC 1.2.1.9). Catalysed by glyceraldehyde-3-phosphate dehydrogenase (NADP+): 104803567, 104803898.
D-Fructose 6-phosphate <=> D-Fructose 1,6-bisphosphate. Diphosphate + D-Fructose 6-phosphate <=> Orthophosphate + D-Fructose 1,6-bisphosphate (R00764, EC 2.7.1.90). Catalysed by diphosphate-dependent phosphofructokinase: 104804960, 104806322, 104809476, 104809665, 104812017, 104813730, 104818616.
D-Ribose 5-phosphate <=> 5-Phospho-alpha-D-ribose 1-diphosphate. ATP + D-Ribose 5-phosphate <=> AMP + 5-Phospho-alpha-D-ribose 1-diphosphate (R01049, EC 2.7.6.1). Catalysed by ribose-phosphate pyrophosphokinase: 104807082, 104812752, 104817170.
L-Pipecolate <=> (S)-2,3,4,5-Tetrahydropyridine-2-carboxylate. L-Pipecolate + Oxygen <=> (S)-2,3,4,5-Tetrahydropyridine-2-carboxylate + Hydrogen peroxide (R02204, EC 1.5.3.7). Catalysed by sarcosine oxidase / L-pipecolate oxidase: 104819936.
L-2-Aminoadipate 6-semialdehyde <=> L-2-Aminoadipate. L-2-Aminoadipate 6-semialdehyde + NAD+ + H2O <=> L-2-Aminoadipate + NADH + H+ (R03102, EC 1.2.1.31). Catalysed by aldehyde dehydrogenase family 7 member A1: 104815620.
L-2-Aminoadipate 6-semialdehyde <=> L-2-Aminoadipate. L-2-Aminoadipate 6-semialdehyde + NADP+ + H2O <=> L-2-Aminoadipate + NADPH + H+ (R03103, EC 1.2.1.31). Catalysed by aldehyde dehydrogenase family 7 member A1: 104815620.
L-Serine <=> O-Acetyl-L-serine. L-Serine + Acetyl-CoA <=> O-Acetyl-L-serine + CoA (R00586, EC 2.3.1.30). Catalysed by serine O-acetyltransferase: 104807433, 104811741, 104815701, 104817749, 104822738.
Hydrogen sulfide + O-Acetyl-L-serine <=> Acetate + L-Cysteine. O-Acetyl-L-serine + Hydrogen sulfide <=> L-Cysteine + Acetate (R00897, EC 2.5.1.47). Catalysed by cysteine synthase: 104802331, 104804118, 104808550, 104809766, 104815696, 104818648, 104818649, 104821094, 104821690, 104822269; L-3-cyanoalanine synthase/ cysteine synthase: 104802038, 104817302.
L-Serine <=> 5,10-Methylenetetrahydromethanopterin. L-Serine + 5,6,7,8-Tetrahydromethanopterin <=> 5,10-Methylenetetrahydromethanopterin + Glycine + H2O (R09099, EC 2.1.2.1). Catalysed by glycine hydroxymethyltransferase: 104798675, 104799847, 104800174, 104804798, 104806802, 104807662, 104816961, 104823505, 104824922.
2-Phospho-D-glycerate <=> 3-Phospho-D-glycerate (R01518, EC 5.4.2.11, 5.4.2.12). Catalysed by 2,3-bisphosphoglycerate-dependent phosphoglycerate mutase: 104800160; 2,3-bisphosphoglycerate-independent phosphoglycerate mutase: 104799818, 104803424; 2,3-bisphosphoglycerate-dependent phosphoglycerate mutase: 104821269.
alpha-D-Glucose 6-phosphate <=> beta-D-Fructose 6-phosphate (R02740, EC 5.3.1.9). Catalysed by glucose-6-phosphate isomerase: 104798643, 104800044, 104806836.
Homogentisate <=> 4-Maleylacetoacetate. Homogentisate + Oxygen <=> 4-Maleylacetoacetate (R02519, EC 1.13.11.5). Catalysed by homogentisate 1,2-dioxygenase: 104811882.
4-Maleylacetoacetate <=> 4-Fumarylacetoacetate (R03181, EC 5.2.1.2). Catalysed by maleylacetoacetate isomerase: 104801774.
3-Fumarylpyruvate <=> Fumarate + Pyruvate. 3-Fumarylpyruvate + H2O <=> Fumarate + Pyruvate (R01085, EC 3.7.1.5). Catalysed by acylpyruvate hydrolase: 104802581.
Formate <=> CO2. Formate + NAD+ <=> H+ + CO2 + NADH (R00519, EC 1.17.1.9). Catalysed by formate dehydrogenase: 104822387.
S-(Hydroxymethyl)glutathione <=> S-Formylglutathione. S-(Hydroxymethyl)glutathione + NAD+ <=> S-Formylglutathione + NADH + H+ (R06983, EC 1.1.1.284). Catalysed by S-(hydroxymethyl)glutathione dehydrogenase / alcohol dehydrogenase: 104806923, 104826054.
S-Formylglutathione <=> Formate. S-Formylglutathione + H2O <=> Formate + Glutathione (R00527, EC 3.1.2.12). Catalysed by S-formylglutathione hydrolase: 104801987.
D-Gluconic acid <=> 6-Phospho-D-gluconate. ATP + D-Gluconic acid <=> ADP + 6-Phospho-D-gluconate (R01737, EC 2.7.1.12). Catalysed by gluconokinase: 104803694.
L-Aspartate 4-semialdehyde <=> (2S,4S)-4-Hydroxy-2,3,4,5-tetrahydrodipicolinate. L-Aspartate 4-semialdehyde + Pyruvate <=> (2S,4S)-4-Hydroxy-2,3,4,5-tetrahydrodipicolinate + H2O (R10147, EC 4.3.3.7). Catalysed by 4-hydroxy-tetrahydrodipicolinate synthase: 104801992, 104817253.
Xanthine <=> Urate. Xanthine + NAD+ + H2O <=> Urate + NADH + H+ (R02103, EC 1.17.1.4). Catalysed by xanthine dehydrogenase/oxidase: 104817905.
Urate <=> 5-Hydroxyisourate. Urate + Oxygen + H2O <=> 5-Hydroxyisourate + Hydrogen peroxide (R02106, EC 1.7.3.3). Catalysed by urate oxidase: 104801755, 104804947, 104823771.
(S)-Allantoin <=> Allantoate. (S)-Allantoin + H2O <=> Allantoate (R02425, EC 3.5.2.5). Catalysed by allantoinase: 104806286, 104812854.
Urea <=> HCO3- + Ammonia. Urea + 2 H2O <=> HCO3- + 2 Ammonia (R13420, EC 3.5.1.5). Catalysed by urease: 104807889.
Ammonia <=> L-Glutamine. ATP + L-Glutamate + Ammonia <=> ADP + Orthophosphate + L-Glutamine (R00253, EC 6.3.1.2). Catalysed by glutamine synthetase: 104802940, 104805629, 104815345, 104820336, 104821826, 104823838, 104826605.
(S)-Ureidoglycolate <=> Ammonia + CO2. (S)-Ureidoglycolate + H2O <=> Glyoxylate + 2 Ammonia + CO2 (R00469, EC 3.5.1.116). Catalysed by ureidoglycolate amidohydrolase: 104801094.
Allantoate <=> (S)-Ureidoglycine. Allantoate + H2O <=> (S)-Ureidoglycine + Ammonia + CO2 (R02423, EC 3.5.3.9). Catalysed by allantoate deiminase: 104811816.
(S)-Ureidoglycine <=> (S)-Ureidoglycolate. (S)-Ureidoglycine + H2O <=> (S)-Ureidoglycolate + Ammonia (R05554, EC 3.5.3.26). Catalysed by (S)-ureidoglycine aminohydrolase: 104807929.
1,3,7-Trimethyluric acid <=> 3,6,8-Trimethylallantoin. 1,3,7-Trimethyluric acid + Oxygen + 2 H2O <=> 3,6,8-Trimethylallantoin + CO2 + Hydrogen peroxide (R07981, EC 1.7.3.3). Catalysed by urate oxidase: 104801755, 104804947, 104823771.
Acrylic acid <=> Acrylamide. Acrylic acid + Ammonia <=> Acrylamide + H2O (R05551, EC 3.5.1.4). Catalysed by amidase: 104804337, 104820921.
Sulfate <=> Adenylyl sulfate. ADP + Sulfate <=> Orthophosphate + Adenylyl sulfate (R00530, EC 2.7.7.5). Catalysed by sulfate adenylyltransferase (ADP) / adenylylsulfatase: 104815489, 104815507.
3'-Phosphoadenylyl sulfate <=> Adenylyl sulfate. 3'-Phosphoadenylyl sulfate + H2O <=> Adenylyl sulfate + Orthophosphate (R00508, EC 3.1.3.7). Catalysed by 3'(2'), 5'-bisphosphate nucleotidase: 104806271, 104811851, 104813658; 3'(2'), 5'-bisphosphate nucleotidase / inositol polyphosphate 1-phosphatase: 104800114, 104818427, 104819342.
Sulfite <=> Sulfate. Sulfite + Oxygen + H2O <=> Sulfate + Hydrogen peroxide (R00533, EC 1.8.3.1). Catalysed by sulfite oxidase: 104821116.
Sulfite <=> Adenylyl sulfate. AMP + Sulfite + Glutathione disulfide <=> Adenylyl sulfate + 2 Glutathione (R05717, EC 1.8.4.9). Catalysed by adenylyl-sulfate reductase (glutathione): 104806307, 104809496, 104818752.
O-Succinyl-L-homoserine + Hydrogen sulfide <=> L-Homocysteine + Succinate (R01288, EC 2.5.1.48). Catalysed by cystathionine gamma-synthase: 104802959, 104821018.
S-Sulfanylglutathione <=> Sulfite. S-Sulfanylglutathione + Oxygen + H2O <=> Glutathione + Sulfite (R08678, EC 1.13.11.18). Catalysed by sulfur dioxygenase: 104822594.
Methanethiol <=> Hydrogen sulfide. Methanethiol + Oxygen + H2O <=> Hydrogen sulfide + Formaldehyde + Hydrogen peroxide (R01851, EC 1.8.3.4). Catalysed by methanethiol oxidase: 104804791, 104822225.
Thiosulfate <=> Sulfite. Thiosulfate + Cyanide ion <=> Sulfite + Thiocyanate (R01931, EC 2.8.1.1). Catalysed by thiosulfate/3-mercaptopyruvate sulfurtransferase: 104812362, 104813608.
D-Glucose 1-phosphate <=> UDP-glucose. UTP + D-Glucose 1-phosphate <=> Diphosphate + UDP-glucose (R00289, EC 2.7.7.64, 2.7.7.9). Catalysed by UTP--glucose-1-phosphate uridylyltransferase: 104802909, 104820859; UDP-sugar pyrophosphorylase: 104808371.
UDP-glucose <=> UDP-glucuronate. UDP-glucose + H2O + 2 NAD+ <=> UDP-glucuronate + 2 NADH + 2 H+ (R00286, EC 1.1.1.22). Catalysed by UDPglucose 6-dehydrogenase: 104805508, 104809171, 104818338, 104821007, 104822019, 104823891.
O-Phospho-L-serine <=> L-Serine. O-Phospho-L-serine + H2O <=> L-Serine + Orthophosphate (R00582, EC 3.1.3.3). Catalysed by phosphoserine phosphatase: 104812106.
Ethanol <=> Acetaldehyde. Ethanol + NADP+ <=> Acetaldehyde + NADPH + H+ (R00746, EC 1.1.1.2). Catalysed by alcohol dehydrogenase (NADP+): 104805608, 104806546, 104816649.
Ethanol <=> Acetaldehyde. Ethanol + NAD+ <=> Acetaldehyde + NADH + H+ (R00754, EC 1.1.1.1). Catalysed by alcohol dehydrogenase: 104798999, 104806455, 104809295; S-(hydroxymethyl)glutathione dehydrogenase / alcohol dehydrogenase: 104806923, 104826054; alcohol dehydrogenase class-P: 104798999, 104806455, 104809295, 104798873, 104806844, 104812075.
D-Fructose 1-phosphate <=> Glycerone phosphate. D-Fructose 1-phosphate <=> Glycerone phosphate + D-Glyceraldehyde (R02568, EC 4.1.2.13). Catalysed by fructose-bisphosphate aldolase, class I: 104804115, 104805054, 104805087, 104807769, 104816369, 104817719, 104823226, 104823466, 104824793, 104827479.
alpha-D-Glucose <=> beta-D-Glucose (R01602, EC 5.1.3.3). Catalysed by aldose 1-epimerase: 104802419, 104819435, 104820346, 104821439.
beta-D-Glucose <=> beta-D-Glucose 6-phosphate. ATP + beta-D-Glucose <=> ADP + beta-D-Glucose 6-phosphate (R01600, EC 2.7.1.1). Catalysed by hexokinase: 104804004, 104804544, 104811184, 104814575.
alpha-D-Glucose <=> alpha-D-Glucose 6-phosphate. ATP + alpha-D-Glucose <=> ADP + alpha-D-Glucose 6-phosphate (R01786, EC 2.7.1.1). Catalysed by hexokinase: 104804004, 104804544, 104811184, 104814575.
D-Glucose 1-phosphate <=> alpha-D-Glucose 6-phosphate (R00959, EC 5.4.2.2). Catalysed by phosphoglucomutase: 104811497, 104822997.
Benzoyl phosphate <=> Benzoate. Benzoyl phosphate + H2O <=> Benzoate + Orthophosphate (R01421, EC 3.6.1.7). Catalysed by acylphosphatase: 104823233.
D-Glucuronate <=> D-Glucuronate 1-phosphate. ATP + D-Glucuronate <=> ADP + D-Glucuronate 1-phosphate (R01476, EC 2.7.1.43). Catalysed by glucuronokinase: 104821096.
D-Glucuronate 1-phosphate <=> UDP-glucuronate. UTP + D-Glucuronate 1-phosphate <=> Diphosphate + UDP-glucuronate (R01381, EC 2.7.7.64). Catalysed by UDP-sugar pyrophosphorylase: 104808371.
Pyridoxine <=> Pyridoxal. Pyridoxine + NADP+ <=> Pyridoxal + NADPH + H+ (R01708, EC 1.1.1.65). Catalysed by pyridoxine 4-dehydrogenase: 104799949.
Pyridoxamine <=> Pyridoxal. Pyridoxamine + H2O + Oxygen <=> Pyridoxal + Ammonia + Hydrogen peroxide (R01710, EC 1.4.3.5). Catalysed by pyridoxamine 5'-phosphate oxidase: 104827623; pyridoxal 5'-phosphate synthase / NAD(P)H-hydrate epimerase: 104799811.
Pyridoxine <=> Pyridoxal. Pyridoxine + Oxygen <=> Pyridoxal + Hydrogen peroxide (R01711, EC 1.4.3.5). Catalysed by pyridoxamine 5'-phosphate oxidase: 104827623; pyridoxal 5'-phosphate synthase / NAD(P)H-hydrate epimerase: 104799811.
L-Homoserine <=> O-Phospho-L-homoserine. ATP + L-Homoserine <=> ADP + O-Phospho-L-homoserine (R01771, EC 2.7.1.39). Catalysed by homoserine kinase: 104807405.
O-Phospho-L-homoserine <=> L-Threonine. O-Phospho-L-homoserine + H2O <=> L-Threonine + Orthophosphate (R01466, EC 4.2.3.1). Catalysed by threonine synthase: 104820013.
L-Threonine <=> Glycine. L-Threonine <=> Glycine + Acetaldehyde (R00751, EC 4.1.2.48). Catalysed by threonine aldolase: 104799712, 104823762.
L-Homoserine <=> L-Aspartate 4-semialdehyde. L-Homoserine + NAD+ <=> L-Aspartate 4-semialdehyde + NADH + H+ (R01773, EC 1.1.1.3). Catalysed by bifunctional aspartokinase / homoserine dehydrogenase 1: 104812709, 104812911.
L-Homoserine <=> L-Aspartate 4-semialdehyde. L-Homoserine + NADP+ <=> L-Aspartate 4-semialdehyde + NADPH + H+ (R01775, EC 1.1.1.3). Catalysed by bifunctional aspartokinase / homoserine dehydrogenase 1: 104812709, 104812911.
Pectin <=> Pectate. Pectin + n H2O <=> n Methanol + Pectate (R02362, EC 3.1.1.11). Catalysed by pectinesterase: 104799603, 104801281, 104801310, 104801588, 104801685, 104801695, 104802121, 104802455, 104802585, 104803701, 104804131, 104805484, 104808285, 104810394, 104810395, 104810396, 104811078, 104811653, 104815068, 104815069, 104816058, 104816683, 104817233, 104817235, 104818292, 104818510, 104818732, 104818733, 104818907, 104820095, 104821570, 104821731, 104822614, 104823521, 104825960, 104825964, 104826949, 104827332, 104827696.
Pectate <=> Digalacturonate. Pectate + H2O <=> Digalacturonate + Pectate (R02360, EC 3.2.1.15). Catalysed by polygalacturonase: 104798325, 104802159, 104804175, 104804181, 104804191, 104804200, 104804504, 104804505, 104804506, 104804521, 104805443, 104808990, 104814553, 104814554, 104815875, 104818029, 104819933, 104820130, 104820200, 104822395, 104823835, 104824449, 104825582, 104826678.
Digalacturonate <=> D-Galacturonate. Digalacturonate + H2O <=> 2 D-Galacturonate (R07413, EC 3.2.1.67). Catalysed by galacturan 1,4-alpha-galacturonidase: 104801285, 104806965, 104808267, 104811276, 104811277, 104811279, 104818906, 104819047, 104820122, 104820125, 104825659, 104825959, 104826658.
Pectate <=> 4-(4-Deoxy-alpha-D-gluc-4-enuronosyl)-D-galacturonate. Pectate <=> 4-(4-Deoxy-alpha-D-gluc-4-enuronosyl)-D-galacturonate + Pectate (R02361, EC 4.2.2.2). Catalysed by pectate lyase: 104800140, 104801050, 104801785, 104804601, 104805137, 104805202, 104805355, 104805450, 104806314, 104807066, 104807772, 104808727, 104808774, 104809484, 104809976, 104810004, 104811609, 104814007, 104816432, 104818203, 104818939, 104819344, 104821042, 104822370, 104826108, 104826900, 104827001, 104827349.
(S)-Lactate <=> Pyruvate. (S)-Lactate + NAD+ <=> Pyruvate + NADH + H+ (R00703, EC 1.1.1.27). Catalysed by L-lactate dehydrogenase: 104798465, 104813333.
6-Hydroxyhexanoic acid <=> Adipate semialdehyde. 6-Hydroxyhexanoic acid + NADP+ <=> Adipate semialdehyde + NADPH + H+ (R05231, EC 1.1.1.2). Catalysed by alcohol dehydrogenase (NADP+): 104805608, 104806546, 104816649.
LL-2,6-Diaminoheptanedioate <=> meso-2,6-Diaminoheptanedioate (R02735, EC 5.1.1.7). Catalysed by diaminopimelate epimerase: 104806587.
meso-2,6-Diaminoheptanedioate <=> L-Lysine. meso-2,6-Diaminoheptanedioate <=> L-Lysine + CO2 (R00451, EC 4.1.1.20). Catalysed by diaminopimelate decarboxylase: 104799162, 104824640.
3-Hydroxy-3-(4-methylpent-3-en-1-yl)glutaryl-CoA <=> 7-Methyl-3-oxo-6-octenoyl-CoA. 3-Hydroxy-3-(4-methylpent-3-en-1-yl)glutaryl-CoA <=> 7-Methyl-3-oxo-6-octenoyl-CoA + Acetate (R08090, EC 4.1.3.4). Catalysed by hydroxymethylglutaryl-CoA lyase: 104800457, 104816941.
(2E)-5-Methylhexa-2,4-dienoyl-CoA <=> 3-Hydroxy-5-methylhex-4-enoyl-CoA. (2E)-5-Methylhexa-2,4-dienoyl-CoA + H2O <=> 3-Hydroxy-5-methylhex-4-enoyl-CoA (R08093, EC 4.2.1.17). Catalysed by enoyl-CoA hydratase: 104821796.
O-Phospho-L-serine <=> 3-Phosphonooxypyruvate. O-Phospho-L-serine + 2-Oxoglutarate <=> 3-Phosphonooxypyruvate + L-Glutamate (R04173, EC 2.6.1.52). Catalysed by phosphoserine aminotransferase: 104807434, 104819724.
2,3,4,5-Tetrahydrodipicolinate <=> (2S,4S)-4-Hydroxy-2,3,4,5-tetrahydrodipicolinate. 2,3,4,5-Tetrahydrodipicolinate + NAD+ + H2O <=> (2S,4S)-4-Hydroxy-2,3,4,5-tetrahydrodipicolinate + NADH + H+ (R04198, EC 1.17.1.8). Catalysed by 4-hydroxy-tetrahydrodipicolinate reductase: 104804380.
2,3,4,5-Tetrahydrodipicolinate <=> (2S,4S)-4-Hydroxy-2,3,4,5-tetrahydrodipicolinate. 2,3,4,5-Tetrahydrodipicolinate + NADP+ + H2O <=> (2S,4S)-4-Hydroxy-2,3,4,5-tetrahydrodipicolinate + NADPH + H+ (R04199, EC 1.17.1.8). Catalysed by 4-hydroxy-tetrahydrodipicolinate reductase: 104804380.
Protoanemonin <=> cis-Acetylacrylate. Protoanemonin + H2O <=> cis-Acetylacrylate (R05510, EC 3.1.1.45). Catalysed by carboxymethylenebutenolidase: 104800998.
cis-4-Carboxymethylenebut-2-en-4-olide <=> 2-Maleylacetate. cis-4-Carboxymethylenebut-2-en-4-olide + H2O <=> 2-Maleylacetate (R03893, EC 3.1.1.45). Catalysed by carboxymethylenebutenolidase: 104800998.
Chloroacetaldehyde <=> Chloroacetic acid. Chloroacetaldehyde + NAD+ + H2O <=> Chloroacetic acid + NADH + H+ (R05286, EC 1.2.1.3). Catalysed by aldehyde dehydrogenase (NAD+): 104806831, 104811164, 104813155, 104818230, 104819135, 104819765, 104822138, 104822963, 104824647.
trans-3-Chloro-2-propene-1-ol <=> trans-3-Chloroallyl aldehyde. trans-3-Chloro-2-propene-1-ol + NAD+ <=> trans-3-Chloroallyl aldehyde + NADH + H+ (R05233, EC 1.1.1.1). Catalysed by alcohol dehydrogenase: 104798999, 104806455, 104809295; S-(hydroxymethyl)glutathione dehydrogenase / alcohol dehydrogenase: 104806923, 104826054.
trans-3-Chloroallyl aldehyde <=> trans-3-Chloroacrylic acid. trans-3-Chloroallyl aldehyde + H2O <=> trans-3-Chloroacrylic acid + 2 H+ (R05237, EC 1.2.1.3). Catalysed by aldehyde dehydrogenase (NAD+): 104806831, 104811164, 104813155, 104818230, 104819135, 104819765, 104822138, 104822963, 104824647.
cis-3-Chloro-2-propene-1-ol <=> cis-3-Chloroallyl aldehyde. cis-3-Chloro-2-propene-1-ol + NAD+ <=> cis-3-Chloroallyl aldehyde + NADH + H+ (R05234, EC 1.1.1.1). Catalysed by alcohol dehydrogenase: 104798999, 104806455, 104809295; S-(hydroxymethyl)glutathione dehydrogenase / alcohol dehydrogenase: 104806923, 104826054.
cis-3-Chloroallyl aldehyde <=> cis-3-Chloroacrylic acid. cis-3-Chloroallyl aldehyde + H2O <=> cis-3-Chloroacrylic acid + 2 H+ (R05238, EC 1.2.1.3). Catalysed by aldehyde dehydrogenase (NAD+): 104806831, 104811164, 104813155, 104818230, 104819135, 104819765, 104822138, 104822963, 104824647.
cis-2-Chloro-4-carboxymethylenebut-2-en-1,4-olide <=> 2-Chloromaleylacetate. cis-2-Chloro-4-carboxymethylenebut-2-en-1,4-olide + H2O <=> 2-Chloromaleylacetate (R05511, EC 3.1.1.45). Catalysed by carboxymethylenebutenolidase: 104800998.
trans-4-Carboxymethylenebut-2-en-4-olide <=> 2-Maleylacetate. trans-4-Carboxymethylenebut-2-en-4-olide + H2O <=> 2-Maleylacetate (R06838, EC 3.1.1.45). Catalysed by carboxymethylenebutenolidase: 104800998.
2,5-Dichloro-carboxymethylenebut-2-en-4-olide <=> 2,5-Dichloro-4-oxohex-2-enedioate. 2,5-Dichloro-carboxymethylenebut-2-en-4-olide + H2O <=> 2,5-Dichloro-4-oxohex-2-enedioate (R06835, EC 3.1.1.45). Catalysed by carboxymethylenebutenolidase: 104800998.
1-Hydroxymethylnaphthalene <=> 1-Naphthaldehyde. 1-Hydroxymethylnaphthalene + NAD+ <=> 1-Naphthaldehyde + NADH + H+ (R06917, EC 1.1.1.1). Catalysed by alcohol dehydrogenase: 104798999, 104806455, 104809295; S-(hydroxymethyl)glutathione dehydrogenase / alcohol dehydrogenase: 104806923, 104826054.
(2-Naphthyl)methanol <=> 2-Naphthaldehyde. (2-Naphthyl)methanol + NAD+ <=> 2-Naphthaldehyde + NADH + H+ (R06927, EC 1.1.1.1). Catalysed by alcohol dehydrogenase: 104798999, 104806455, 104809295; S-(hydroxymethyl)glutathione dehydrogenase / alcohol dehydrogenase: 104806923, 104826054.
2-Phenylacetamide <=> Phenylacetic acid. 2-Phenylacetamide + H2O <=> Phenylacetic acid + Ammonia (R02540, EC 3.5.1.4). Catalysed by amidase: 104804337, 104820921.
Benzamide <=> Benzoate. Benzamide + H2O <=> Benzoate + Ammonia (R05590, EC 3.5.1.4). Catalysed by amidase: 104804337, 104820921.
5-Fluoromuconolactone <=> 2-Maleylacetate. 5-Fluoromuconolactone + H2O <=> 2-Maleylacetate + Hydrofluoric acid (R08120, EC 3.1.1.45). Catalysed by carboxymethylenebutenolidase: 104800998.
4-Fluoromuconolactone <=> 2-Maleylacetate. 4-Fluoromuconolactone + H2O <=> 2-Maleylacetate + Hydrofluoric acid (R08121, EC 3.1.1.45). Catalysed by carboxymethylenebutenolidase: 104800998.
2,3,5-Trichlorodienelactone <=> 2,3,5-Trichloromaleylacetate. 2,3,5-Trichlorodienelactone + H2O <=> 2,3,5-Trichloromaleylacetate (R09136, EC 3.1.1.45). Catalysed by carboxymethylenebutenolidase: 104800998.
3-Chloro-2-methyldienelactone <=> 3-Chloro-2-methylmaleylacetate. 3-Chloro-2-methyldienelactone + H2O <=> 3-Chloro-2-methylmaleylacetate (R09220, EC 3.1.1.45). Catalysed by carboxymethylenebutenolidase: 104800998.
2-Chloro-5-methyl-cis-dienelactone <=> 2-Chloro-5-methylmaleylacetate. 2-Chloro-5-methyl-cis-dienelactone + H2O <=> 2-Chloro-5-methylmaleylacetate (R09222, EC 3.1.1.45). Catalysed by carboxymethylenebutenolidase: 104800998.
(R)-Lactate <=> Methylglyoxal. (R)-Lactate <=> Methylglyoxal + H2O (R09796, EC 4.2.1.130). Catalysed by D-lactate dehydratase: 104802426, 104824175, 104824176.

Other genes on the map:
104820970: probable isoprenylcysteine alpha-carbonyl methylesterase ICMEL2 [K15889; EC 3.1.1.-]
104821972: probable isoprenylcysteine alpha-carbonyl methylesterase ICMEL1 isoform X1 [K15889; EC 3.1.1.-]

Modules complete in this genome:
Pentose phosphate pathway (Pentose phosphate cycle) (M00004)
Pentose phosphate pathway, oxidative phase, glucose-6P => ribulose-5P (M00006)
Pentose phosphate pathway, non-oxidative phase, fructose-6P => ribose-5P (M00007)
C4-dicarboxylic acid cycle, phosphoenolpyruvate carboxykinase type (M00170)
C4-dicarboxylic acid cycle, NAD - malic enzyme type (M00171)
C4-dicarboxylic acid cycle, NADP - malic enzyme type (M00172)
Assimilatory nitrate reduction, nitrate => ammonia (M00531)
CAM (Crassulacean acid metabolism), dark (M00168)
Reductive pentose phosphate cycle (Calvin cycle) (M00165)
CAM (Crassulacean acid metabolism), light (M00169)
